1946066.0 (lanl/friendlyNets): Pyruvate metabolism
Organism: Atopobium sp. UBA2090
7 reactions and 8 genes.
The model file names no subsystems; reactions are grouped by the subsystem or pathway that their identifiers have in BiGG, VMH, KEGG or MetaCyc, so a group may be only a fragment of its pathway.

reaction | equation | compartment | EC | gene rule | PMID
phosphate:oxaloacetate carboxy-lyase (adding phosphate;phosphoenolpyruvate-forming) | Phosphate + Oxaloacetate + H+ <-> H2O + CO2 + Phosphoenolpyruvate | cytosol | 4.1.1.31 | QUC02747.1 | -
(R)-Lactate:NAD+ oxidoreductase | NAD + D-Lactate <-> NADH + Pyruvate + H+ | cytosol | 1.1.1.28 | QUC04432.1 | -
ATP:pyruvate,phosphate phosphotransferase | ATP + Phosphate + Pyruvate -> PPi + AMP + Phosphoenolpyruvate + 2 H+ | cytosol | 2.7.9.1 | QUC02272.1 | -
(S)-lactaldehyde:NAD+ oxidoreductase | L-Lactaldehyde + H2O + NAD <-> NADH + 2 H+ + L-Lactate | cytosol | 1.2.1.-, 1.2.1.21, 1.2.1.22 | QUC04146.1 | -
Acetyl phosphate phosphohydrolase | H2O + Acetylphosphate -> Phosphate + Acetate + H+ | cytosol | 3.6.1.7 | QUC03908.1 | -
(S)-Malate:NADP+ oxidoreductase(oxaloacetate-decarboxylating) | NADP + L-Malate -> NADPH + CO2 + Pyruvate | cytosol | 1.1.1.40 | QUC02603.1 | -
Acetyl-CoA:formate C-acetyltransferase | Acetyl-CoA + Formate -> CoA + Pyruvate | cytosol | 2.3.1.54 | QUC03583.1 or QUC04359.1 | -